21025 (SBRG/Pseudomonas_putida_GEMs): Selenoamino acid metabolism
Organism: an organism or community that the file does not name
5 reactions and 5 genes.
The model file names no subsystems; reactions are grouped by the subsystem or pathway that their identifiers have in BiGG, VMH, KEGG or MetaCyc, so a group may be only a fragment of its pathway.

reaction | equation | compartment | EC | gene rule | PMID
selenate adenylyltransferase | ATP + H+ + Selenate → Adenylylselenate + Diphosphate | cytosol | 2.7.7.4 | PP_1303 and PP_1304 | -
adenylyl selenate kinase | Adenylylselenate + ATP → 3'-Phosphoadenylylselenate + ADP + H+ | cytosol | 2.7.1.25 | PP_1303 and PP_1304 | -
selenomethionine adenosyltransferase | ATP + H2O + Selenomethionine → Phosphate + Diphosphate + Se-Adenosylselenomethionine | cytosol | 2.5.1.6 | PP_4967 | -
Selenophosphate synthase | ATP + H2O + Selenide → AMP + Phosphate + Selenophosphate | cytosol | 2.7.9.3 | selD | -
Selenide, water dikinase | ATP + H2O + Selenide → AMP + 2 H+ + Phosphate + Selenophosphate | mitochondrion | 2.7.9.3 | 12633_00881 | -

Genes: PP_1303, PP_1304, PP_4967, selD, 12633_00881